One subsystem of Path2Models BMID000000140571, a genome-scale metabolic model of Runella slithyformis (strain ATCC 29530 / DSM 19594 / LMG 11500 / NCIMB 11436 / LSU 4): 1 reaction and 5 genes.
The model assigns no subsystems; reactions are grouped by the KEGG pathway of their KEGG reaction, so a group may be only a fragment of its pathway. Arrows are two-way because the pipeline did not curate directions.

1. Protocatechuate:oxygen 3,4-oxidoreductase (decyclizing), EC 1.13.11.3
   2 H(+) + 3-carboxy-cis,cis-muconate(3-) ⇌ 3,4-dihydroxybenzoate + dioxygen  (intracellular)
   Genes: Runsl_0529 or Runsl_0530 or Runsl_3166 or MetaCyc_GHKZ_535_MONOMER or MetaCyc_GHKZ_536_MONOMER

Genes: Runsl_0529, Runsl_0530, Runsl_3166, MetaCyc_GHKZ_535_MONOMER, MetaCyc_GHKZ_536_MONOMER

Subsystem: Polycyclic aromatic hydrocarbon degradation